# Glyoxylate and dicarboxylate metabolism - Agrobacterium sp. RAC06
KEGG pathway agc00630
Organism: Agrobacterium sp. RAC06 (Prokaryotes > Bacteria > Alphaproteobacteria > Agrobacterium)
Genes are placed on KEGG's reference pathway by orthology. The organism may not use every step.
Class: Metabolism > Carbohydrate metabolism

## Glyoxylate cycle (module M00012, complete in this genome)
1) Acetyl-CoA + Oxaloacetate <=> Citrate. Citrate + CoA <=> Acetyl-CoA + H2O + Oxaloacetate (R00351, EC 2.3.3.1). Catalysed by citrate synthase: BSY240_3578, gltA (BSY240_702).
2) Citrate <=> cis-Aconitate. Citrate <=> cis-Aconitate + H2O (R01325, EC 4.2.1.3). Catalysed by aconitate hydratase A / 2-methylisocitrate dehydratase: acnA (BSY240_2909).
3) cis-Aconitate <=> Isocitrate. Isocitrate <=> cis-Aconitate + H2O (R01900, EC 4.2.1.3). Catalysed by aconitate hydratase A / 2-methylisocitrate dehydratase: acnA.
4) Isocitrate => Glyoxylate. Isocitrate <=> Succinate + Glyoxylate (R00479, EC 4.1.3.1). Catalysed by isocitrate/methylisocitrate lyase: aceA (BSY240_2077).
5) Acetyl-CoA + Glyoxylate <=> (S)-Malate. (S)-Malate + CoA <=> Acetyl-CoA + H2O + Glyoxylate (R00472, EC 2.3.3.9). Catalysed by malate synthase: glcB (BSY240_2821).
6) (S)-Malate <=> Oxaloacetate. (S)-Malate + NAD+ <=> Oxaloacetate + NADH + H+ (R00342, EC 1.1.1.37). Catalysed by malate dehydrogenase: mdh (BSY240_3116).

## Propanoyl-CoA metabolism, propanoyl-CoA => succinyl-CoA (module M00741, complete in this genome)
1) Propanoyl-CoA => (S)-Methylmalonyl-CoA. ATP + Propanoyl-CoA + HCO3- <=> ADP + Orthophosphate + (S)-Methylmalonyl-CoA (R01859, EC 6.4.1.3). Catalysed by propionyl-CoA carboxylase alpha subunit: BSY240_3786; propionyl-CoA carboxylase beta subunit: BSY240_3790; acetyl-CoA/propionyl-CoA/long-chain acyl-CoA carboxylase, biotin carboxylase, biotin carboxyl carrier protein: BSY240_2182.
2) (S)-Methylmalonyl-CoA => (R)-Methylmalonyl-CoA. (R)-Methylmalonyl-CoA <=> (S)-Methylmalonyl-CoA (R02765, EC 5.1.99.1). Catalysed by methylmalonyl-CoA/ethylmalonyl-CoA epimerase: mce (BSY240_1082).
3) (R)-Methylmalonyl-CoA <=> Succinyl-CoA (R00833, EC 5.4.99.2). Catalysed by methylmalonyl-CoA mutase: BSY240_3785.

## Further reactions
Acetyl-CoA => Acetoacetyl-CoA. 2 Acetyl-CoA <=> CoA + Acetoacetyl-CoA (R00238, EC 2.3.1.9). Catalysed by acetyl-CoA C-acetyltransferase: BSY240_2312, phbA (BSY240_3064), BSY240_3568.
Acetoacetyl-CoA => (R)-3-Hydroxybutanoyl-CoA. (R)-3-Hydroxybutanoyl-CoA + NADP+ <=> Acetoacetyl-CoA + NADPH + H+ (R01977, EC 1.1.1.36). Catalysed by acetoacetyl-CoA reductase: phbB (BSY240_3065).
(2S)-Ethylmalonyl-CoA <=> (2R)-Ethylmalonyl-CoA (R09979, EC 5.1.99.1). Catalysed by methylmalonyl-CoA/ethylmalonyl-CoA epimerase: mce.
2-Phosphoglycolate => Glycolate. 2-Phosphoglycolate + H2O <=> Glycolate + Orthophosphate (R01334, EC 3.1.3.18). Catalysed by phosphoglycolate phosphatase: BSY240_1804, gph (BSY240_335), BSY240_820.
Glycolate + Oxygen <=> Glyoxylate + Hydrogen peroxide (R00475, EC 1.1.3.15). Catalysed by glycolate dehydrogenase FAD-linked subunit: BSY240_1848; glycolate dehydrogenase FAD-binding subunit: BSY240_1847; glycolate dehydrogenase iron-sulfur subunit: BSY240_1845.
Hydrogen peroxide => Oxygen. 2 Hydrogen peroxide <=> Oxygen + 2 H2O (R00009, EC 1.11.1.6). Catalysed by catalase: BSY240_3305.
Glycine => L-Serine. 5,10-Methylenetetrahydrofolate + Glycine + H2O <=> Tetrahydrofolate + L-Serine (R00945, EC 2.1.2.1). Catalysed by glycine hydroxymethyltransferase: BSY240_1161.
Hydroxypyruvate => D-Glycerate. D-Glycerate + NAD+ <=> Hydroxypyruvate + NADH + H+ (R01388, EC 1.1.1.26, 1.1.1.29, 1.1.1.81). Catalysed by glyoxylate reductase: BSY240_2674; glycerate dehydrogenase: BSY240_3795; glyoxylate/hydroxypyruvate reductase: BSY240_2645.
Hydroxypyruvate => D-Glycerate. D-Glycerate + NADP+ <=> Hydroxypyruvate + NADPH + H+ (R01392, EC 1.1.1.79, 1.1.1.81). Catalysed by glyoxylate/hydroxypyruvate reductase: BSY240_2645.
Glycine => Ammonia. Glycine + Tetrahydrofolate + NAD+ <=> 5,10-Methylenetetrahydrofolate + Ammonia + CO2 + NADH + H+ (R01221, EC 1.4.1.27). Catalysed by glycine cleavage system P protein (glycine dehydrogenase): gcvP (BSY240_829); dihydrolipoyl dehydrogenase: lpdA (BSY240_3124), lpdA (BSY240_3562), lpdA (BSY240_689); glycine cleavage system T protein (aminomethyltransferase): gcvT (BSY240_827); glycine cleavage system H protein: gcvH (BSY240_828).
Formate <=> CO2. Formate + NAD+ <=> H+ + CO2 + NADH (R00519, EC 1.17.1.9). Catalysed by formate dehydrogenase major subunit: BSY240_3146; formate dehydrogenase iron-sulfur subunit: BSY240_3145; formate dehydrogenase subunit delta: BSY240_3148; formate dehydrogenase subunit gamma: BSY240_3144.
Glycolaldehyde <=> Glycolate. Glycolaldehyde + NAD+ + H2O <=> Glycolate + NADH + H+ (R01333, EC 1.2.1.21). Catalysed by lactaldehyde dehydrogenase / glycolaldehyde dehydrogenase: BSY240_3139.
Glycolate <=> Glyoxylate. Glycolate + NADP+ <=> Glyoxylate + NADPH + H+ (R00465, EC 1.1.1.79). Catalysed by glyoxylate/hydroxypyruvate reductase: BSY240_2645.
Glycolate => Glyoxylate. Glycolate + Acceptor <=> Glyoxylate + Reduced acceptor (R00476, EC 1.1.99.14). Catalysed by glycolate dehydrogenase FAD-linked subunit: BSY240_1848; glycolate dehydrogenase FAD-binding subunit: BSY240_1847; glycolate dehydrogenase iron-sulfur subunit: BSY240_1845.
Glycolate <=> Glyoxylate. Glycolate + NAD+ <=> Glyoxylate + NADH + H+ (R00717, EC 1.1.1.26, 1.1.1.29). Catalysed by glyoxylate reductase: BSY240_2674; glycerate dehydrogenase: BSY240_3795.
L-Glutamate => L-Glutamine. ATP + L-Glutamate + Ammonia <=> ADP + Orthophosphate + L-Glutamine (R00253, EC 6.3.1.2). Catalysed by glutamine synthetase: BSY240_1335, BSY240_163, BSY240_2048, BSY240_2084, glnT (BSY240_3620), BSY240_4213, glnA (BSY240_584).
D-Glycerate <=> 2-Hydroxy-3-oxopropanoate. D-Glycerate + NAD+ <=> 2-Hydroxy-3-oxopropanoate + NADH + H+ (R01745, EC 1.1.1.60). Catalysed by 2-hydroxy-3-oxopropionate reductase: BSY240_3377.
D-Glycerate <=> 2-Hydroxy-3-oxopropanoate. D-Glycerate + NADP+ <=> 2-Hydroxy-3-oxopropanoate + NADPH + H+ (R01747, EC 1.1.1.60). Catalysed by 2-hydroxy-3-oxopropionate reductase: BSY240_3377.
D-Glycerate => 2-Phospho-D-glycerate. D-Glycerate + ATP <=> 2-Phospho-D-glycerate + ADP (R08572, EC 2.7.1.165). Catalysed by glycerate 2-kinase: BSY240_3331.
Acetate => Acetyl-CoA. ATP + Acetate + CoA <=> AMP + Diphosphate + Acetyl-CoA (R00235, EC 6.2.1.1). Catalysed by acetyl-CoA synthetase: acs (BSY240_2883), BSY240_3234.
4-Hydroxy-2-oxoglutarate <=> Pyruvate + Glyoxylate (R00470, EC 4.1.3.42). Catalysed by 2-dehydro-3-deoxyphosphogluconate aldolase / (4S)-4-hydroxy-2-oxoglutarate aldolase: eda (BSY240_3901).
N-Formylderivatives => Formate. Formamide + H2O <=> Formate + Ammonia (R00524, EC 3.5.1.49). Catalysed by formamidase: BSY240_638.
N-Formylderivatives => Formate. N-Formyl-L-glutamate + H2O <=> Formate + L-Glutamate (R00525, EC 3.5.1.68). Catalysed by N-formylglutamate deformylase: hutG (BSY240_2759).
N-Formylderivatives => Formate. 10-Formyltetrahydrofolate + H2O <=> Formate + Tetrahydrofolate (R00944, EC 3.5.1.10). Catalysed by formyltetrahydrofolate deformylase: purU (BSY240_3430).

## Modules complete in this genome
Glyoxylate cycle (M00012)
Propanoyl-CoA metabolism, propanoyl-CoA => succinyl-CoA (M00741)
Glycine cleavage system (M00621)
